Generic genome-scale metabolic model of Homo sapiens (QuantitativeBiology/ai-hackathon-humangem): Chondroitin / heparan sulfate biosynthesis
Organism: Homo sapiens
45 reactions and 43 genes.

- [protein]-L-serine + UDP-xylose => H+ + UDP + Xyl-L-Ser-[protein] in the endoplasmic reticulum. protein xylosyltransferase ([protein]-L-serine) (EC 2.4.2.26), encoded by XYLT2 or XYLT1.
- UDP-galactose + Xyl-L-Ser-[protein] => Gal-Xyl-L-Ser-[protein] + H+ + UDP in the Golgi apparatus. beta-1,4-galactosyltransferase (UDP-galactose) (EC 2.4.1.133), encoded by B4GALT7.
- Gal-Xyl-L-Ser-[protein] + UDP-galactose => Gal2-Xyl-L-Ser-[protein] + H+ + UDP in the Golgi apparatus. beta-1,3-galactosyltransferase (Gal-Xyl-L-Ser-[protein]) (EC 2.4.1.134), encoded by B3GALT6.
- Gal2-Xyl-L-Ser-[protein] + UDP-glucuronate => 3-beta-D-glucuronosyl-3-beta-D-galactosyl-4-beta-D-galactosyl-O-beta-D-xylosylprotein + H+ + UDP in the Golgi apparatus. beta-1,3-glucuronyltransferase (Gal2-Xyl-L-Ser-[protein]) (EC 2.4.1.135), encoded by B3GAT1 or B3GAT2 or B3GAT3.
- 3-beta-D-glucuronosyl-3-beta-D-galactosyl-4-beta-D-galactosyl-O-beta-D-xylosylprotein + UDP-N-acetyl-D-galactosamine => chondroitin sulfate precursor (GalNAc-GlcA-(Gal)2-Xyl-L-Ser (protein)) + H+ + UDP in the Golgi apparatus. glucuronylgalactosylproteoglycan 4-beta-N-acetylgalactosaminyltransferase (EC 2.4.1.174), encoded by CSGALNACT1 or CSGALNACT2.
- chondroitin sulfate precursor (GalNAc-GlcA-(Gal)2-Xyl-L-Ser (protein)) + 2 PAPS => chondroitin sulfate A (GalNAc4S-GlcA), B (IdoA2S-GalNAc4S), and E (GalNAc4,6diS-GlcA), precursor 1 + 2 H+ + 2 PAP in the Golgi apparatus. chondroitin 4-sulfotransferase (EC 2.8.2.5, 2.8.2.35), encoded by CHST12 or CHST14 or CHST11 or CHST13.
- chondroitin sulfate A (GalNAc4S-GlcA), B (IdoA2S-GalNAc4S), and E (GalNAc4,6diS-GlcA), precursor 1 + 2 PAPS => chondroitin sulfate E (GalNAc4,6diS-GlcA), precursor 2 + 2 H+ + 2 PAP in the Golgi apparatus. carbohydrate sulfotransferase (EC 2.8.2.17), encoded by CHST7.
- chondroitin sulfate E (GalNAc4,6diS-GlcA), precursor 2 + UDP-glucuronate => chondroitin sulfate E (GalNAc4,6diS-GlcA), precursor 3 + H+ + UDP in the Golgi apparatus. glucuronosyl-N-acetylgalactosaminyl-proteoglycan 4-beta-N-acetylgalactosaminyltransferase (EC 2.4.1.175, 2.4.1.226), encoded by CHPF2 or CHPF or CHSY1 or CHSY3.
- chondroitin sulfate E (GalNAc4,6diS-GlcA), precursor 3 + UDP-N-acetylglucosamine => chondroitin sulfate E (GalNAc4,6diS-GlcA), precursor 4 + H+ + UDP in the Golgi apparatus. N-acetylgalactosaminyl-proteoglycan 3-beta-glucuronosyltransferase (EC 2.4.1.226), encoded by CHPF or CHSY1 or CSGALNACT1 or CSGALNACT2 or CHSY3.
- chondroitin sulfate E (GalNAc4,6diS-GlcA), precursor 4 + PAPS => chondroitin sulfate E (GalNAc4,6diS-GlcA), precursor 5a + H+ + PAP in the Golgi apparatus. carbohydrate sulfotransferase (chondroitin sulfate E) (EC 2.8.2.-), encoded by CHST12 or CHST14 or CHST11 or CHST13.
- chondroitin sulfate E (GalNAc4,6diS-GlcA), precursor 5a + PAPS => chondroitin sulfate E (GalNAc4,6diS-GlcA) proteoglycan + H+ + PAP in the Golgi apparatus. carbohydrate sulfotransferase (chondroitin sulfate E) (EC 2.8.2.17), encoded by CHST7.
- chondroitin sulfate E (GalNAc4,6diS-GlcA), precursor 4 + PAPS => chondroitin sulfate E (GalNAc4,6diS-GlcA), precursor 5b + H+ + PAP in the Golgi apparatus. carbohydrate sulfotransferase (chondroitin sulfate E) (EC 2.8.2.17, 2.8.2.33), encoded by CHST3 or CHST7 or CHST15.
- chondroitin sulfate E (GalNAc4,6diS-GlcA), precursor 5b + PAPS => chondroitin sulfate E (GalNAc4,6diS-GlcA) proteoglycan + H+ + PAP in the Golgi apparatus. chondroitin sulfate E (GalNAc4,6diS-GlcA), precursor 5b sulfation, no gene assigned. PMID 10956661.
- chondroitin sulfate A (GalNAc4S-GlcA), B (IdoA2S-GalNAc4S), and E (GalNAc4,6diS-GlcA), precursor 1 + UDP-glucuronate => chondroitin sulfate A (GalNAc4S-GlcA) and B (IdoA2S-GalNAc4S), precursor 2 + H+ + UDP in the Golgi apparatus. chondroitin sulfate A to chondroitin sulfate A (GalNAc4S-GlcA)... conversion (EC 2.4.1.175, 2.4.1.226), encoded by CHPF2 or CHPF or CHSY1 or CHSY3.
- chondroitin sulfate A (GalNAc4S-GlcA) and B (IdoA2S-GalNAc4S), precursor 2 + UDP-N-acetylglucosamine => chondroitin sulfate A (GalNAc4S-GlcA) and B (IdoA2S-GalNAc4S), precursor 3 + H+ + UDP in the Golgi apparatus. N-acetylgalactosaminyl-proteoglycan 3-beta-glucuronosyltransferase (EC 2.4.1.226), encoded by CHPF or CHSY1 or CSGALNACT1 or CSGALNACT2 or CHSY3.
- chondroitin sulfate A (GalNAc4S-GlcA) and B (IdoA2S-GalNAc4S), precursor 3 => chondroitin sulfate B (IdoA2S-GalNAc4S), precursor 4 in the Golgi apparatus. chondroitin sulfate A... to chondroitin sulfate B... conversion, no gene assigned.
- chondroitin sulfate B (IdoA2S-GalNAc4S), precursor 4 + PAPS => chondroitin sulfate B (IdoA2S-GalNAc4s), precursor 5 + H+ + PAP in the Golgi apparatus. carbohydrate sulfotransferase (chondroitin sulfate B) (EC 2.8.2.5, 2.8.2.35), encoded by CHST12 or CHST14 or CHST11 or CHST13.
- chondroitin sulfate B (IdoA2S-GalNAc4s), precursor 5 + PAPS => chondroitin sulfate B - dermatan sulfate (IdoA2S-GalNAc4S) proteoglycan + H+ + PAP in the Golgi apparatus. chondroitin-glucuronate 5-epimerase (chondroitin sulfate B) (EC 5.1.3.19, 2.8.2.-), encoded by DSE or UST.
- chondroitin sulfate A (GalNAc4S-GlcA) and B (IdoA2S-GalNAc4S), precursor 3 + PAPS => chondroitin sulfate A (GalNAc4S-GlcA) proteoglycan + H+ + PAP in the Golgi apparatus. carbohydrate sulfotransferase (EC 2.8.2.-), encoded by CHST12 or CHST14 or CHST11 or CHST13.
- chondroitin sulfate precursor (GalNAc-GlcA-(Gal)2-Xyl-L-Ser (protein)) + 2 PAPS => chondroitin sulfate C (GalNAc6S-GlcA) and D (GlcNAc6S-GlcA2S), precursor 1 + 2 H+ + 2 PAP in the Golgi apparatus. chondroitin 6-sulfotransferase (EC 2.8.2.17, 2.8.2.33), encoded by CHST3 or CHST7 or CHST15.
- chondroitin sulfate C (GalNAc6S-GlcA) and D (GlcNAc6S-GlcA2S), precursor 1 + 2 PAPS => chondroitin sulfate E (GalNAc4,6diS-GlcA), precursor 2 + 2 H+ + 2 PAP in the Golgi apparatus. chondroitin sulfate C (GalNAc6S-GlcA)... sulfation, no gene assigned.
- chondroitin sulfate C (GalNAc6S-GlcA) and D (GlcNAc6S-GlcA2S), precursor 1 + UDP-glucuronate => chondroitin sulfate C (GalNAc6S-GlcA), precursor 2 + H+ + UDP in the Golgi apparatus. chondroitin sulfate C (GalNAc6S-GlcA)... to chondroitin sulfate C conversion (EC 2.4.1.175, 2.4.1.226), encoded by CHPF2 or CHPF or CHSY1 or CHSY3.
- chondroitin sulfate C (GalNAc6S-GlcA), precursor 2 + UDP-N-acetylglucosamine => chondroitin sulfate C (GalNAc6S-GlcA), precursor 3 + H+ + UDP in the Golgi apparatus. N-acetylgalactosaminyl-proteoglycan 3-beta-glucuronosyltransferase (EC 2.4.1.226), encoded by CHPF or CHSY1 or CSGALNACT1 or CSGALNACT2 or CHSY3.
- chondroitin sulfate C (GalNAc6S-GlcA), precursor 3 + PAPS => chondroitin sulfate C (GalNAc6S-GlcA) proteoglycan + H+ + PAP in the Golgi apparatus. carbohydrate sulfotransferase (chondroitin sulfate C) (EC 2.8.2.17, 2.8.2.33), encoded by CHST3 or CHST7 or CHST15.
- chondroitin sulfate C (GalNAc6S-GlcA) and D (GlcNAc6S-GlcA2S), precursor 1 + PAPS => chondroitin sulfate D (GlcNAc6S-GlcA2S) precursor 2 + H+ + PAP in the Golgi apparatus. uronyl 2-sulfotransferase (EC 2.8.2.-), encoded by UST.
- chondroitin sulfate D (GlcNAc6S-GlcA2S) precursor 2 + UDP-glucuronate => chondroitin sulfate D (GlcNAc6S-GlcA2S), precursor 3 + H+ + UDP in the Golgi apparatus. chondroitin sulfate D (GlcNAc6S-GlcA2S)... to chondroitin sulfate D conversion (EC 2.4.1.175, 2.4.1.226), encoded by CHPF2 or CHPF or CHSY1 or CHSY3.
- chondroitin sulfate D (GlcNAc6S-GlcA2S), precursor 3 + UDP-N-acetylglucosamine => chondroitin sulfate D (GlcNAc6S-GlcA2S), precursor 4 + H+ + UDP in the Golgi apparatus. N-acetylgalactosaminyl-proteoglycan 3-beta-glucuronosyltransferase (EC 2.4.1.226), encoded by CHPF or CHSY1 or CSGALNACT1 or CSGALNACT2 or CHSY3.
- chondroitin sulfate D (GlcNAc6S-GlcA2S), precursor 4 + PAPS => chondroitin sulfate D (GlcNAc6S-GlcA2S), precursor 5 + H+ + PAP in the Golgi apparatus. carbohydrate sulfotransferase (chondroitin sulfate D) (EC 2.8.2.17, 2.8.2.33), encoded by CHST3 or CHST7 or CHST15.
- chondroitin sulfate D (GlcNAc6S-GlcA2S), precursor 5 + PAPS => chondroitin sulfate D (GlcNAc6S-GlcA2S) proteoglycan + H+ + PAP in the Golgi apparatus. uronyl 2-sulfotransferase (chondroitin sulfate D (GlcNAc6S-GlcA2S), precursor 5) (EC 2.8.2.-), encoded by UST.
- 3-beta-D-glucuronosyl-3-beta-D-galactosyl-4-beta-D-galactosyl-O-beta-D-xylosylprotein + UDP-N-acetylglucosamine => H+ + heparan sulfate, precursor 1 + UDP in the Golgi apparatus. glucuronosyl-galactosyl-proteoglycan 4-alpha-N-acetylglucosaminyltransferase (EC 2.4.1.223), encoded by EXTL3 or EXTL2.
- heparan sulfate, precursor 1 + UDP-glucuronate => H+ + heparan sulfate, precursor 2 + UDP in the Golgi apparatus. exostosin glycosyltransferase (heparan sulfate) (EC 2.4.1.224, 2.4.1.225), encoded by EXT2 and EXT1.
- heparan sulfate, precursor 2 + UDP-N-acetylglucosamine => H+ + heparan sulfate, precursor 3 + UDP in the Golgi apparatus. glucuronosyl-galactosyl-proteoglycan 4-alpha-N-acetylglucosaminyltransferase (EC 2.4.1.223, 2.4.1.224, 2.4.1.225), encoded by (EXT2 and EXT1) or EXTL3 or EXTL1.
- heparan sulfate, precursor 3 + UDP-glucuronate => H+ + heparan sulfate, precursor 4 + UDP in the Golgi apparatus. exostosin glycosyltransferase (heparan sulfate) (EC 2.4.1.224, 2.4.1.225), encoded by EXT2 and EXT1.
- heparan sulfate, precursor 4 + UDP-N-acetylglucosamine => H+ + heparan sulfate, precursor 5 + UDP in the Golgi apparatus. glucuronosyl-galactosyl-proteoglycan 4-alpha-N-acetylglucosaminyltransferase (EC 2.4.1.223, 2.4.1.224, 2.4.1.225), encoded by (EXT2 and EXT1) or EXTL3 or EXTL1.
- heparan sulfate, precursor 5 + UDP-glucuronate => H+ + heparan sulfate, precursor 6 + UDP in the Golgi apparatus. exostosin glycosyltransferase (heparan sulfate) (EC 2.4.1.224, 2.4.1.225), encoded by EXT2 and EXT1.
- heparan sulfate, precursor 6 + UDP-N-acetylglucosamine => H+ + heparan sulfate, precursor 7 + UDP in the Golgi apparatus. glucuronosyl-galactosyl-proteoglycan 4-alpha-N-acetylglucosaminyltransferase (EC 2.4.1.223, 2.4.1.224, 2.4.1.225), encoded by (EXT2 and EXT1) or EXTL3 or EXTL1.
- heparan sulfate, precursor 7 + UDP-glucuronate => H+ + heparan sulfate, precursor 8 + UDP in the Golgi apparatus. exostosin glycosyltransferase (heparan sulfate) (EC 2.4.1.224, 2.4.1.225), encoded by EXT2 and EXT1.
- heparan sulfate, precursor 8 + UDP-N-acetylglucosamine => H+ + heparan sulfate, precursor 9 + UDP in the Golgi apparatus. glucuronosyl-galactosyl-proteoglycan 4-alpha-N-acetylglucosaminyltransferase (EC 2.4.1.223, 2.4.1.224, 2.4.1.225), encoded by (EXT2 and EXT1) or EXTL3 or EXTL1.
- 4 H2O + heparan sulfate, precursor 9 + 4 PAPS => 4 acetate + 4 H+ + heparan sulfate, precursor 10 + 4 PAP in the Golgi apparatus. [heparan sulfate]-glucosamine N-sulfotransferase (heparan sulfate, precursor 9) (EC 2.8.2.8), encoded by NDST1 or NDST4 or NDST3 or NDST2.
- heparan sulfate, precursor 10 => heparan sulfate, precursor 11 in the Golgi apparatus. heparosan-N-sulfate-D-glucuronate glucurono-5-epimerase (EC 5.1.3.17), encoded by GLCE.
- heparan sulfate, precursor 11 + 2 PAPS => 2 H+ + heparan sulfate, precursor 12 + 2 PAP in the Golgi apparatus. heparan sulfate 2-O-sulfotransferase (heparan sulfate, precursor 11) (EC 2.8.2.-), encoded by HS2ST1.
- heparan sulfate, precursor 12 + 3 PAPS => 3 H+ + heparan sulfate, precursor 13 + 3 PAP in the Golgi apparatus. heparan sulfate 6-O-sulfotransferase (heparan sulfate, precursor 12) (EC 2.8.2.-), encoded by HS6ST1 or HS6ST2 or HS6ST3.
- heparan sulfate, precursor 13 + PAPS => H+ + heparan sulfate, precursor 14 + PAP in the Golgi apparatus. heparan sulfate-glucosamine 3-sulfotransferase (heparan sulfate) (EC 2.8.2.23), encoded by HS3ST1 or HS3ST4 or HS3ST5.
- heparan sulfate, precursor 14 + PAPS => H+ + heparan sulfate, precursor 15 + PAP in the Golgi apparatus. heparan sulfate-glucosamine 3-sulfotransferase (heparan sulfate) (EC 2.8.2.23, 2.8.2.29), encoded by HS3ST2 or HS3ST4 or HS3ST5.
- heparan sulfate, precursor 15 + PAPS => H+ + heparan sulfate proteoglycan + PAP in the Golgi apparatus. [heparan sulfate]-glucosamine 3-sulfotransferase 1 (heparan sulfate) (EC 2.8.2.23, 2.8.2.30), encoded by HS3ST1 or HS3ST3B1 or HS3ST3A1 or HS3ST6 or HS3ST4 or HS3ST5.

Genes: XYLT2, XYLT1, B4GALT7, B3GALT6, B3GAT1, B3GAT2, B3GAT3, CSGALNACT1, CSGALNACT2, EXTL3, EXTL2, EXT2, EXT1, EXTL1, NDST1, NDST4, NDST3, NDST2, GLCE, HS2ST1, HS6ST1, HS6ST2, HS6ST3, HS3ST1, HS3ST4, HS3ST5, HS3ST2, HS3ST3B1, HS3ST3A1, HS3ST6, CHST12, CHST14, CHST11, CHST13, CHST7, CHPF2, CHPF, CHSY1, CHSY3, DSE, UST, CHST3, CHST15